Lactobacillus paracasei strain 1316.rep2_LPAR (Tjmoutinho/Lactobacillus): Propanoate metabolism
Organism: Lacticaseibacillus paracasei
9 reactions and 12 genes.
The model file names no subsystems; reactions are grouped by the subsystem or pathway that their identifiers have in BiGG, VMH, KEGG or MetaCyc, so a group may be only a fragment of its pathway.

- Pyruvate + D-methylmalonyl-CoA <-> Oxaloacetate + Propionyl-CoA in the cytosol. (S)-2-Methyl-3-oxopropanoyl-CoA:pyruvate carboxyltransferase (EC 2.1.3.1), encoded by 1597_._18_._peg_._1417.
- Pyruvate + Malonyl-CoA <-> Acetyl-CoA + Oxaloacetate in the cytosol. Malonyl-CoA:pyruvate carboxytransferase (EC 2.1.3.1), encoded by 1597_._18_._peg_._1417.
- CoA + 2-Oxobutyrate <-> Formate + Propionyl-CoA in the cytosol. propanoyl-CoA:formate C-propanoyltransferase (EC 2.3.1.-, 2.3.1.54), encoded by 1597_._18_._peg_._2735.
- Phosphate + Propionyl-CoA <-> CoA + Propionyl phosphate in the cytosol. propanoyl-CoA:phosphate propanoyltransferase (EC 2.3.1.-, 2.3.1.222, 2.3.1.8), encoded by 1597_._18_._peg_._2019.
- ATP + Propionate <-> ADP + Propionyl phosphate in the cytosol. ATP:propanoate phosphotransferase (EC 2.7.2.1, 2.7.2.15), encoded by 1597_._18_._peg_._1286 or 1597_._18_._peg_._846.
- NADP + CoA + 3-Oxopropanoate <-> NADPH + H+ + Malonyl-CoA in the cytosol. 3-oxopropanoate:NADP+ oxidoreductase (CoA-malonylating) (EC 1.2.1.-, 1.2.1.18, 1.2.1.75), encoded by 1597_._18_._peg_._2848.
- H2O + D-methylmalonyl-CoA <-> CoA + H+ + Methylmalonate in the cytosol. (S)-Methylmalonyl-CoA hydrolase (EC 3.1.2.17), encoded by 1597_._18_._peg_._390.
- NADH + H+ + Propanal <-> NAD + Optal in the cytosol. Propane-1,3-diol:NAD+ 1-oxidoreductase (EC 1.1.1.1, 1.1.1.202), encoded by 1597_._18_._peg_._2199.
- NAD + 2-Hydroxybutyrate <-> NADH + H+ + 2-Oxobutyrate in the cytosol. 2-Hydroxybutyrate:NAD+ oxidoreductase (EC 1.1.1.27), encoded by 1597_._18_._peg_._176 or 1597_._18_._peg_._2453 or 1597_._18_._peg_._2929 or 1597_._18_._peg_._527.